EMBL GEMs Sediminibacterium salmoneum NBRC 103935: Cell Envelope Biosynthesis
Organism: Sediminibacterium salmoneum NBRC 103935
124 reactions and 36 genes.
The model file names no subsystems; reactions are grouped by the subsystem or pathway that their identifiers have in BiGG, VMH, KEGG or MetaCyc, so a group may be only a fragment of its pathway.

1. 3-oxoacyl-[acyl-carrier-protein] reductase (n-C4:0), EC 1.1.1.100
   Acetoacetyl-ACP + H+ + NADPH ⇌ (3R)-3-Hydroxyacyl-[acyl-carrier protein] + NADP+  (cytosol)
   Genes: WP_026763292.1 or WP_026764655.1 or WP_026764738.1 or WP_051416950.1

2. 3-hydroxyacyl-[acyl-carrier-protein] dehydratase (n-C4:0), EC 4.2.1.58
   (3R)-3-Hydroxyacyl-[acyl-carrier protein] → But-2-enoyl-[acyl-carrier protein] + H2O  (cytosol)

3. Enoyl-[acyl-carrier-protein] reductase (NADH) (n-C4:0), EC 2.3.1.-
   But-2-enoyl-[acyl-carrier protein] + H+ + NADH → Butyryl-ACP (n-C4:0ACP) + NAD+  (cytosol)
   Genes: WP_026751300.1

4. 3-oxoacyl-[acyl-carrier-protein] synthase (n-C6:0), EC 2.3.1.86
   Butyryl-ACP (n-C4:0ACP) + H+ + Malonyl-[acyl-carrier protein] → 3-Oxohexanoyl-[acyl-carrier protein] + Acyl carrier protein + CO2  (cytosol)
   Genes: WP_026763975.1 or WP_026764144.1

5. 3-oxoacyl-[acyl-carrier-protein] reductase (n-C6:0), EC 2.3.1.86
   3-Oxohexanoyl-[acyl-carrier protein] + H+ + NADPH ⇌ (R)-3-Hydroxyhexanoyl-[acyl-carrier protein] + NADP+  (cytosol)
   Genes: WP_026763292.1 or WP_026764655.1 or WP_026764738.1 or WP_051416950.1

6. 3-hydroxyacyl-[acyl-carrier-protein] dehydratase (n-C6:0), EC 4.2.1.59
   (R)-3-Hydroxyhexanoyl-[acyl-carrier protein] → H2O + Trans-Hex-2-enoyl-[acyl-carrier protein]  (cytosol)

7. Enoyl-[acyl-carrier-protein] reductase (NADH) (n-C6:0), EC 2.3.1.-
   H+ + NADH + Trans-Hex-2-enoyl-[acyl-carrier protein] → Hexanoyl-ACP (n-C6:0ACP) + NAD+  (cytosol)
   Genes: WP_026751300.1

8. 3-oxoacyl-[acyl-carrier-protein] synthase (n-C8:0), EC 2.3.1.86
   H+ + Hexanoyl-ACP (n-C6:0ACP) + Malonyl-[acyl-carrier protein] → 3-Oxooctanoyl-[acyl-carrier protein] + Acyl carrier protein + CO2  (cytosol)
   Genes: WP_026763975.1 or WP_026764144.1

9. 3-oxoacyl-[acyl-carrier-protein] reductase (n-C8:0), EC 2.3.1.86
   3-Oxooctanoyl-[acyl-carrier protein] + H+ + NADPH ⇌ (R)-3-Hydroxyoctanoyl-[acyl-carrier protein] + NADP+  (cytosol)
   Genes: WP_026763292.1 or WP_026764655.1 or WP_026764738.1 or WP_051416950.1

10. 3-hydroxyacyl-[acyl-carrier-protein] dehydratase (n-C8:0), EC 4.2.1.59
   (R)-3-Hydroxyoctanoyl-[acyl-carrier protein] → H2O + Trans-Oct-2-enoyl-[acyl-carrier protein]  (cytosol)

11. Enoyl-[acyl-carrier-protein] reductase (NADH) (n-C8:0), EC 2.3.1.-
   H+ + NADH + Trans-Oct-2-enoyl-[acyl-carrier protein] → NAD+ + Octanoyl-ACP (n-C8:0ACP)  (cytosol)
   Genes: WP_026751300.1

12. 3-oxoacyl-[acyl-carrier-protein] synthase (n-C10:0), EC 2.3.1.86
   H+ + Malonyl-[acyl-carrier protein] + Octanoyl-ACP (n-C8:0ACP) → 3-Oxodecanoyl-[acyl-carrier protein] + Acyl carrier protein + CO2  (cytosol)
   Genes: WP_026763975.1 or WP_026764144.1

13. 3-oxoacyl-[acyl-carrier-protein] reductase (n-C10:0), EC 2.3.1.86
   3-Oxodecanoyl-[acyl-carrier protein] + H+ + NADPH ⇌ (R)-3-Hydroxydecanoyl-[acyl-carrier protein] + NADP+  (cytosol)
   Genes: WP_026763292.1 or WP_026764655.1 or WP_026764738.1 or WP_051416950.1

14. 3-hydroxyacyl-[acyl-carrier-protein] dehydratase (n-C10:0), EC 4.2.1.59
   (R)-3-Hydroxydecanoyl-[acyl-carrier protein] → H2O + Trans-Dec-2-enoyl-[acyl-carrier protein]  (cytosol)

15. Enoyl-[acyl-carrier-protein] reductase (NADH) (n-C10:0), EC 2.3.1.-
   H+ + NADH + Trans-Dec-2-enoyl-[acyl-carrier protein] → Decanoyl-ACP (n-C10:0ACP) + NAD+  (cytosol)
   Genes: WP_026751300.1

16. 3-oxoacyl-[acyl-carrier-protein] synthase (n-C12:0), EC 2.3.1.86
   Decanoyl-ACP (n-C10:0ACP) + H+ + Malonyl-[acyl-carrier protein] → 3-Oxododecanoyl-[acyl-carrier protein] + Acyl carrier protein + CO2  (cytosol)
   Genes: WP_026763975.1 or WP_026764144.1

17. 3-oxoacyl-[acyl-carrier-protein] reductase (n-C12:0), EC 2.3.1.86
   3-Oxododecanoyl-[acyl-carrier protein] + H+ + NADPH ⇌ (R)-3-Hydroxydodecanoyl-[acyl-carrier protein] + NADP+  (cytosol)
   Genes: WP_026763292.1 or WP_026764655.1 or WP_026764738.1 or WP_051416950.1

18. 3-hydroxyacyl-[acyl-carrier-protein] dehydratase (n-C12:0), EC 4.2.1.59
   (R)-3-Hydroxydodecanoyl-[acyl-carrier protein] → H2O + Trans-Dodec-2-enoyl-[acyl-carrier protein]  (cytosol)

19. Enoyl-[acyl-carrier-protein] reductase (NADH) (n-C12:0), EC 2.3.1.-
   H+ + NADH + Trans-Dodec-2-enoyl-[acyl-carrier protein] → Dodecanoyl-ACP (n-C12:0ACP) + NAD+  (cytosol)
   Genes: WP_026751300.1

20. 3-oxoacyl-[acyl-carrier-protein] synthase (n-C14:0), EC 2.3.1.86
   Dodecanoyl-ACP (n-C12:0ACP) + H+ + Malonyl-[acyl-carrier protein] → 3-Oxotetradecanoyl-[acyl-carrier protein] + Acyl carrier protein + CO2  (cytosol)
   Genes: WP_026763975.1 or WP_026764144.1

21. 3-oxoacyl-[acyl-carrier-protein] reductase (n-C14:0), EC 2.3.1.86
   3-Oxotetradecanoyl-[acyl-carrier protein] + H+ + NADPH ⇌ (R)-3-Hydroxytetradecanoyl-[acyl-carrier protein] + NADP+  (cytosol)
   Genes: WP_026763292.1 or WP_026764655.1 or WP_026764738.1 or WP_051416950.1

22. 3-hydroxyacyl-[acyl-carrier-protein] dehydratase (n-C14:0), EC 4.2.1.59
   (R)-3-Hydroxytetradecanoyl-[acyl-carrier protein] → H2O + Trans-Tetradec-2-enoyl-[acyl-carrier protein]  (cytosol)

23. Enoyl-[acyl-carrier-protein] reductase (NADH) (n-C14:0), EC 2.3.1.-
   H+ + NADH + Trans-Tetradec-2-enoyl-[acyl-carrier protein] → Myristoyl-ACP (n-C14:0ACP) + NAD+  (cytosol)
   Genes: WP_026751300.1

24. 3-oxoacyl-[acyl-carrier-protein] synthase (n-C16:0), EC 2.3.1.86
   H+ + Malonyl-[acyl-carrier protein] + Myristoyl-ACP (n-C14:0ACP) → 3-Oxohexadecanoyl-[acyl-carrier protein] + Acyl carrier protein + CO2  (cytosol)
   Genes: WP_026763975.1 or WP_026764144.1

25. 3-oxoacyl-[acyl-carrier-protein] reductase (n-C16:0), EC 2.3.1.86
   3-Oxohexadecanoyl-[acyl-carrier protein] + H+ + NADPH ⇌ R-3-hydroxypalmitoyl-[acyl-carrier protein] + NADP+  (cytosol)
   Genes: WP_026763292.1 or WP_026764655.1 or WP_026764738.1 or WP_051416950.1

26. 3-hydroxyacyl-[acyl-carrier-protein] dehydratase (n-C16:0), EC 4.2.1.59
   R-3-hydroxypalmitoyl-[acyl-carrier protein] → H2O + Trans-Hexadec-2-enoyl-[acyl-carrier protein]  (cytosol)

27. Enoyl-[acyl-carrier-protein] reductase (NADH) (n-C16:0), EC 1.3.1.9
   H+ + NADH + Trans-Hexadec-2-enoyl-[acyl-carrier protein] → NAD+ + Palmitoyl-ACP (n-C16:0ACP)  (cytosol)
   Genes: WP_026751300.1

28. 3-oxoacyl-[acyl-carrier-protein] synthase (n-C18:0), EC 2.3.1.41
   H+ + Malonyl-[acyl-carrier protein] + Palmitoyl-ACP (n-C16:0ACP) → 3-Oxooctadecanoyl-[acyl-carrier protein] + Acyl carrier protein + CO2  (cytosol)
   Genes: WP_026763975.1 or WP_026764144.1

29. 3-oxoacyl-[acyl-carrier-protein] reductase (n-C18:0), EC 1.1.1.100
   3-Oxooctadecanoyl-[acyl-carrier protein] + H+ + NADPH ⇌ (R)-3-Hydroxyoctadecanoyl-[acyl-carrier protein] + NADP+  (cytosol)
   Genes: WP_026763292.1 or WP_026764655.1 or WP_026764738.1 or WP_051416950.1

30. 3-hydroxyacyl-[acyl-carrier-protein] dehydratase (n-C18:0), EC 4.2.1.61
   (R)-3-Hydroxyoctadecanoyl-[acyl-carrier protein] → H2O + Trans-octadec-2-enoyl-[acyl-carrier protein]  (cytosol)

31. Enoyl-[acyl-carrier-protein] reductase (NADH) (n-C18:0), EC 1.3.1.9
   H+ + NADH + Trans-octadec-2-enoyl-[acyl-carrier protein] → NAD+ + Octadecanoyl-ACP (n-C18:0ACP)  (cytosol)
   Genes: WP_026751300.1

32. Enoyl-[acyl-carrier-protein] reductase (NADPH) (n-C18:0), EC 1.3.1.10
   H+ + NADPH + Trans-octadec-2-enoyl-[acyl-carrier protein] → NADP+ + Octadecanoyl-ACP (n-C18:0ACP)  (cytosol)
   Genes: WP_026751300.1

33. Acyl-[acyl-carrier-protein] synthetase (n-C14:0), EC 6.2.1.20
   Acyl carrier protein + ATP + Tetradecanoate (n-C14:0) → AMP + Myristoyl-ACP (n-C14:0ACP) + Diphosphate  (cytosol)
   Genes: WP_026750742.1

34. Fatty-acyl-ACP hydrolase, EC 3.1.2.14
   H2O + Myristoyl-ACP (n-C14:0ACP) → Acyl carrier protein + H+ + Tetradecanoate (n-C14:0)  (cytosol)
   Genes: WP_026764747.1

35. Acyl-[acyl-carrier-protein] synthetase  (n-C14:1), EC 6.2.1.20
   Acyl carrier protein + ATP + Tetradecenoate (n-C14:1) → AMP + Diphosphate + Cis-tetradec-7-enoyl-[acyl-carrier protein] (n-C14:1)  (cytosol)
   Genes: WP_026750742.1

36. 3-oxoacyl-[acyl-carrier-protein] synthase (n-C16:1), EC 2.3.1.41
   H+ + Malonyl-[acyl-carrier protein] + Cis-tetradec-7-enoyl-[acyl-carrier protein] (n-C14:1) → 3-oxo-cis-palm-9-eoyl-[acyl-carrier protein] + Acyl carrier protein + CO2  (cytosol)
   Genes: WP_026763975.1 or WP_026764144.1

37. 3-oxoacyl-[acyl-carrier-protein] reductase (n-C16:1), EC 1.1.1.100
   3-oxo-cis-palm-9-eoyl-[acyl-carrier protein] + H+ + NADPH → (R)-3-hydroxy-cis-palm-9-eoyl-[acyl-carrier protein] + NADP+  (cytosol)
   Genes: WP_026763292.1 or WP_026764655.1 or WP_026764738.1 or WP_051416950.1

38. 3-hydroxyacyl-[acyl-carrier-protein] dehydratase (n-C16:1), EC 4.2.1.61
   (R)-3-hydroxy-cis-palm-9-eoyl-[acyl-carrier protein] → H2O + Trans-3-cis-9-palmitoleoyl-[acyl-carrier protein]  (cytosol)

39. Enoyl-[acyl-carrier-protein] reductase (NADH) (n-C16:1), EC 1.3.1.9
   H+ + NADH + Trans-3-cis-9-palmitoleoyl-[acyl-carrier protein] → Cis-hexadec-9-enoyl-[acyl-carrier protein] (n-C16:1) + NAD+  (cytosol)
   Genes: WP_026751300.1

40. 3-oxoacyl-[acyl-carrier-protein] synthase (n-C18:1), EC 2.3.1.179
   H+ + Cis-hexadec-9-enoyl-[acyl-carrier protein] (n-C16:1) + Malonyl-[acyl-carrier protein] → 3-oxo-cis-vacc-11-enoyl-[acyl-carrier protein] + Acyl carrier protein + CO2  (cytosol)
   Genes: WP_026763975.1 or WP_026764144.1

41. 3-oxoacyl-[acyl-carrier-protein] reductase (n-C18:1), EC 1.1.1.100
   3-oxo-cis-vacc-11-enoyl-[acyl-carrier protein] + H+ + NADPH → (R)-3-hydroxy-cis-vacc-11-enoyl-[acyl-carrier protein] + NADP+  (cytosol)
   Genes: WP_026763292.1 or WP_026764655.1 or WP_026764738.1 or WP_051416950.1

42. 3-hydroxyacyl-[acyl-carrier-protein] dehydratase (n-C18:1), EC 4.2.1.61
   (R)-3-hydroxy-cis-vacc-11-enoyl-[acyl-carrier protein] → H2O + Trans-3-cis-11-vacceoyl-[acyl-carrier protein]  (cytosol)

43. Enoyl-[acyl-carrier-protein] reductase (NADH) (n-C18:1), EC 1.3.1.9
   H+ + NADH + Trans-3-cis-11-vacceoyl-[acyl-carrier protein] → NAD+ + Cis-octadec-11-enoyl-[acyl-carrier protein] (n-C18:1)  (cytosol)
   Genes: WP_026751300.1

44. Enoyl-[acyl-carrier-protein] reductase (NADPH) (n-C18:1), EC 1.3.1.10
   H+ + NADPH + Trans-3-cis-11-vacceoyl-[acyl-carrier protein] → NADP+ + Cis-octadec-11-enoyl-[acyl-carrier protein] (n-C18:1)  (cytosol)
   Genes: WP_026751300.1

45. Acyl-[acyl-carrier-protein] synthetase  (n-C16:0), EC 6.2.1.20
   Acyl carrier protein + ATP + Hexadecanoate (n-C16:0) → AMP + Palmitoyl-ACP (n-C16:0ACP) + Diphosphate  (cytosol)
   Genes: WP_026750742.1

46. Fatty-acyl-ACP hydrolase, EC 3.1.2.14
   H2O + Palmitoyl-ACP (n-C16:0ACP) → Acyl carrier protein + H+ + Hexadecanoate (n-C16:0)  (cytosol)
   Genes: WP_026764747.1

47. Acyl-[acyl-carrier-protein] synthetase  (n-C16:1)
   Acyl carrier protein + ATP + Hexadecenoate (n-C16:1) → AMP + Cis-hexadec-9-enoyl-[acyl-carrier protein] (n-C16:1) + Diphosphate  (cytosol)
   Genes: WP_026750742.1

48. Fatty-acyl-ACP hydrolase, EC 3.1.2.14
   H2O + Cis-hexadec-9-enoyl-[acyl-carrier protein] (n-C16:1) → Acyl carrier protein + H+ + Hexadecenoate (n-C16:1)  (cytosol)
   Genes: WP_026764747.1

49. Acyl-[acyl-carrier-protein] synthetase  (n-C18:1)
   Acyl carrier protein + ATP + Octadecenoate (n-C18:1) → AMP + Cis-octadec-11-enoyl-[acyl-carrier protein] (n-C18:1) + Diphosphate  (cytosol)
   Genes: WP_026750742.1

50. Acyl-[acyl-carrier-protein] synthetase  (n-C18:0), EC 6.2.1.20
   Acyl carrier protein + ATP + Octadecanoate (n-C18:0) → AMP + Octadecanoyl-ACP (n-C18:0ACP) + Diphosphate  (cytosol)
   Genes: WP_026750742.1

51. Acyl-[acyl-carrier-protein] synthetase  (n-C12:0), EC 6.2.1.
   Acyl carrier protein + ATP + Dodecanoate (n-C12:0) → AMP + Dodecanoyl-ACP (n-C12:0ACP) + Diphosphate  (cytosol)
   Genes: WP_026750742.1

52. Fatty-acyl-ACP hydrolase, EC 3.1.2.21
   Dodecanoyl-ACP (n-C12:0ACP) + H2O → Acyl carrier protein + Dodecanoate (n-C12:0) + H+  (cytosol)
   Genes: WP_026764747.1

53. Acyl-[acyl-carrier-protein] synthetase  (n-C10:0), EC 6.2.1.20
   Acyl carrier protein + ATP + Decanoate (n-C10:0) → AMP + Decanoyl-ACP (n-C10:0ACP) + Diphosphate  (cytosol)
   Genes: WP_026750742.1

54. Fatty-acyl-ACP hydrolase, EC 3.1.2.21
   Decanoyl-ACP (n-C10:0ACP) + H2O → Acyl carrier protein + Decanoate (n-C10:0) + H+  (cytosol)
   Genes: WP_026764747.1

55. Acyl-[acyl-carrier-protein] synthetase  (n-C8:0), EC 6.2.1.
   Acyl carrier protein + ATP + Octanoate (n-C8:0) → AMP + Octanoyl-ACP (n-C8:0ACP) + Diphosphate  (cytosol)
   Genes: WP_026750742.1

56. Fatty-acyl-ACP hydrolase, EC 3.1.2.21
   H2O + Octanoyl-ACP (n-C8:0ACP) → Acyl carrier protein + H+ + Octanoate (n-C8:0)  (cytosol)
   Genes: WP_026764747.1

57. Enoyl-[acyl-carrier-protein] reductase (NADPH) (n-C16:1), EC 1.3.1.10
   H+ + NADPH + Trans-3-cis-9-palmitoleoyl-[acyl-carrier protein] → Cis-hexadec-9-enoyl-[acyl-carrier protein] (n-C16:1) + NADP+  (cytosol)
   Genes: WP_026751300.1

58. Fatty-acyl-ACP hydrolase, EC 3.1.2.14
   H2O + Cis-tetradec-7-enoyl-[acyl-carrier protein] (n-C14:1) → Acyl carrier protein + H+ + Tetradecenoate (n-C14:1)  (cytosol)
   Genes: WP_026764747.1

59. Enoyl-[acyl-carrier-protein] reductase (NADPH) (n-C16:0), EC 1.3.1.10
   H+ + NADPH + Trans-Hexadec-2-enoyl-[acyl-carrier protein] → NADP+ + Palmitoyl-ACP (n-C16:0ACP)  (cytosol)
   Genes: WP_026751300.1

60. Enoyl-[acyl-carrier-protein] reductase (NADPH) (n-C14:0), EC 2.3.1.86
   H+ + NADPH + Trans-Tetradec-2-enoyl-[acyl-carrier protein] → Myristoyl-ACP (n-C14:0ACP) + NADP+  (cytosol)
   Genes: WP_026751300.1

61. Enoyl-[acyl-carrier-protein] reductase (NADPH) (n-C12:0), EC 2.3.1.86
   H+ + NADPH + Trans-Dodec-2-enoyl-[acyl-carrier protein] → Dodecanoyl-ACP (n-C12:0ACP) + NADP+  (cytosol)
   Genes: WP_026751300.1

62. Enoyl-[acyl-carrier-protein] reductase (NADPH) (n-C10:0), EC 2.3.1.86
   H+ + NADPH + Trans-Dec-2-enoyl-[acyl-carrier protein] → Decanoyl-ACP (n-C10:0ACP) + NADP+  (cytosol)
   Genes: WP_026751300.1

63. Trans-2-decenoyl-ACP isomerase
   Trans-Dec-2-enoyl-[acyl-carrier protein] ⇌ Cis-dec-3-enoyl-[acyl-carrier protein] (n-C10:1)  (cytosol)

64. 3-oxoacyl-[acyl-carrier-protein] synthase (n-C12:1), EC 2.3.1.41
   Cis-dec-3-enoyl-[acyl-carrier protein] (n-C10:1) + H+ + Malonyl-[acyl-carrier protein] → 3-oxo-cis-dodec-5-enoyl-[acyl-carrier protein] + Acyl carrier protein + CO2  (cytosol)
   Genes: WP_026763975.1 or WP_026764144.1

65. 3-oxoacyl-[acyl-carrier-protein] reductase (n-C12:1), EC 1.1.1.100
   3-oxo-cis-dodec-5-enoyl-[acyl-carrier protein] + H+ + NADPH → (R)-3-hydroxy-cis-dodec-5-enoyl-[acyl-carrier protein] + NADP+  (cytosol)
   Genes: WP_026763292.1 or WP_026764655.1 or WP_026764738.1 or WP_051416950.1

66. 3-hydroxyacyl-[acyl-carrier-protein] dehydratase (n-C12:1), EC 4.2.1.61
   (R)-3-hydroxy-cis-dodec-5-enoyl-[acyl-carrier protein] → H2O + Trans-3-cis-5-dodecenoyl-[acyl-carrier protein]  (cytosol)

67. Enoyl-[acyl-carrier-protein] reductase (NADH) (n-C12:1), EC 1.3.1.9
   H+ + NADH + Trans-3-cis-5-dodecenoyl-[acyl-carrier protein] → Cis-dodec-5-enoyl-[acyl-carrier protein] (n-C12:1) + NAD+  (cytosol)
   Genes: WP_026751300.1

68. 3-oxoacyl-[acyl-carrier-protein] synthase (n-C14:1), EC 2.3.1.41
   Cis-dodec-5-enoyl-[acyl-carrier protein] (n-C12:1) + H+ + Malonyl-[acyl-carrier protein] → 3-oxo-cis-myristol-7-eoyl-[acyl-carrier protein] + Acyl carrier protein + CO2  (cytosol)
   Genes: WP_026763975.1 or WP_026764144.1

69. 3-oxoacyl-[acyl-carrier-protein] reductase (n-C14:1), EC 1.1.1.100
   3-oxo-cis-myristol-7-eoyl-[acyl-carrier protein] + H+ + NADPH → (R)-3-hydroxy-cis-myristol-7-eoyl-[acyl-carrier protein] + NADP+  (cytosol)
   Genes: WP_026763292.1 or WP_026764655.1 or WP_026764738.1 or WP_051416950.1

70. 3-hydroxyacyl-[acyl-carrier-protein] dehydratase (n-C14:1), EC 4.2.1.61
   (R)-3-hydroxy-cis-myristol-7-eoyl-[acyl-carrier protein] → H2O + Trans-3-cis-7-myristoleoyl-[acyl-carrier protein]  (cytosol)

71. Enoyl-[acyl-carrier-protein] reductase (NADH) (n-C14:1), EC 1.3.1.9
   H+ + NADH + Trans-3-cis-7-myristoleoyl-[acyl-carrier protein] → NAD+ + Cis-tetradec-7-enoyl-[acyl-carrier protein] (n-C14:1)  (cytosol)
   Genes: WP_026751300.1

72. Enoyl-[acyl-carrier-protein] reductase (NADPH) (n-C14:1), EC 1.3.1.10
   H+ + NADPH + Trans-3-cis-7-myristoleoyl-[acyl-carrier protein] → NADP+ + Cis-tetradec-7-enoyl-[acyl-carrier protein] (n-C14:1)  (cytosol)
   Genes: WP_026751300.1

73. Enoyl-[acyl-carrier-protein] reductase (NADPH) (n-C12:1), EC 1.3.1.10
   H+ + NADPH + Trans-3-cis-5-dodecenoyl-[acyl-carrier protein] → Cis-dodec-5-enoyl-[acyl-carrier protein] (n-C12:1) + NADP+  (cytosol)
   Genes: WP_026751300.1

74. Enoyl-[acyl-carrier-protein] reductase (NADPH) (n-C8:0), EC 2.3.1.86
   H+ + NADPH + Trans-Oct-2-enoyl-[acyl-carrier protein] → NADP+ + Octanoyl-ACP (n-C8:0ACP)  (cytosol)
   Genes: WP_026751300.1

75. Enoyl-[acyl-carrier-protein] reductase (NADPH) (n-C6:0), EC 2.3.1.86
   H+ + NADPH + Trans-Hex-2-enoyl-[acyl-carrier protein] → Hexanoyl-ACP (n-C6:0ACP) + NADP+  (cytosol)
   Genes: WP_026751300.1

76. Enoyl-[acyl-carrier-protein] reductase (NADPH) (n-C4:0), EC 2.3.1.86
   But-2-enoyl-[acyl-carrier protein] + H+ + NADPH → Butyryl-ACP (n-C4:0ACP) + NADP+  (cytosol)
   Genes: WP_026751300.1

77. D-alanine-D-alanine ligase (reversible), EC 6.3.2.4
   2 D-Alanine + ATP ⇌ ADP + D-Alanyl-D-alanine + H+ + Phosphate  (cytosol)
   Genes: WP_026763168.1

78. UDP-N-acetylmuramoyl-L-alanyl-D-glutamyl-meso-2,6-diaminopimeloyl-D-alanyl-D-alanine synthetase, EC 6.3.2.10
   D-Alanyl-D-alanine + ATP + UDP-N-acetylmuramoyl-L-alanyl-D-gamma-glutamyl-meso-2,6-diaminopimelate → ADP + H+ + Phosphate + UDP-N-acetylmuramoyl-L-alanyl-D-glutamyl-meso-2,6-diaminopimeloyl-D-alanyl-D-alanine  (cytosol)
   Genes: WP_026764084.1

79. Phospho-N-acetylmuramoyl-pentapeptide-transferase (meso-2,6-diaminopimelate), EC 2.7.8.13
   Undecaprenyl phosphate + UDP-N-acetylmuramoyl-L-alanyl-D-glutamyl-meso-2,6-diaminopimeloyl-D-alanyl-D-alanine → Undecaprenyl-diphospho-N-acetylmuramoyl-L-alanyl-D-glutamyl-meso-2,6-diaminopimeloyl-D-alanyl-D-alanine + UMP  (cytosol)
   Genes: WP_026751278.1

80. UDP-N-acetylglucosamine-N-acetylmuramyl-(pentapeptide)pyrophosphoryl-undecaprenol N-acetylglucosamine transferase, EC 2.4.1.227
   UDP-N-acetyl-D-glucosamine + Undecaprenyl-diphospho-N-acetylmuramoyl-L-alanyl-D-glutamyl-meso-2,6-diaminopimeloyl-D-alanyl-D-alanine → H+ + Undecaprenyl-diphospho-N-acetylmuramoyl-(N-acetylglucosamine)-L-ala-D-glu-meso-2,6-diaminopimeloyl-D-ala-D-ala + UDP  (cytosol)
   Genes: WP_026764003.1

81. PBP substrate translocator
   Undecaprenyl-diphospho-N-acetylmuramoyl-(N-acetylglucosamine)-L-ala-D-glu-meso-2,6-diaminopimeloyl-D-ala-D-ala [cytosol] ⇌ Undecaprenyl-diphospho-N-acetylmuramoyl-(N-acetylglucosamine)-L-ala-D-glu-meso-2,6-diaminopimeloyl-D-ala-D-ala [extracellular space]

82. Fatty-acid-CoA ligase (decanoate transport via vectoral Co-A coupling)
   ATP [cytosol] + CoA [cytosol] + Decanoate (n-C10:0) [periplasm] + H+ [periplasm] → AMP [cytosol] + Decanoyl-CoA (n-C10:0CoA) [cytosol] + H+ [cytosol] + Diphosphate [cytosol]
   Genes: WP_026764813.1

83. Fatty-acid-CoA ligase (dodecanoate transport via vectoral Co-A coupling)
   ATP [cytosol] + CoA [cytosol] + Dodecanoate (n-C12:0) [periplasm] + H+ [periplasm] → AMP [cytosol] + Dodecanoyl-CoA (n-C12:0CoA) [cytosol] + H+ [cytosol] + Diphosphate [cytosol]
   Genes: WP_026764813.1

84. Fatty-acid-CoA ligase (tetradecanoate transport via vectoral Co-A coupling)
   ATP [cytosol] + CoA [cytosol] + H+ [periplasm] + Tetradecanoate (n-C14:0) [periplasm] → AMP [cytosol] + H+ [cytosol] + Diphosphate [cytosol] + Tetradecanoyl-CoA (n-C14:0CoA) [cytosol]
   Genes: WP_026764813.1

85. Fatty-acid-CoA thioesterase (tetradecanoate), EC 3.1.2.2
   H2O + Tetradecanoyl-CoA (n-C14:0CoA) → CoA + H+ + Tetradecanoate (n-C14:0)  (cytosol)
   Genes: WP_026763022.1

86. Fatty-acid-CoA ligase (tetradecenoate transport via vectoral Co-A coupling)
   ATP [cytosol] + CoA [cytosol] + H+ [periplasm] + Tetradecenoate (n-C14:1) [periplasm] → AMP [cytosol] + H+ [cytosol] + Diphosphate [cytosol] + Tetradecenoyl-CoA (n-C14:1CoA) [cytosol]
   Genes: WP_026764813.1

87. Fatty-acid-CoA ligase (hexadecanoate transport via vectoral Co-A coupling)
   ATP [cytosol] + CoA [cytosol] + H+ [periplasm] + Hexadecanoate (n-C16:0) [periplasm] → AMP [cytosol] + H+ [cytosol] + Palmitoyl-CoA (n-C16:0CoA) [cytosol] + Diphosphate [cytosol]
   Genes: WP_026764813.1

88. Fatty-acid-CoA thioesterase (hexadecanoate), EC 3.1.2.22
   H2O + Palmitoyl-CoA (n-C16:0CoA) → CoA + H+ + Hexadecanoate (n-C16:0)  (cytosol)
   Genes: WP_026763022.1

89. Fatty-acid-CoA ligase (hexadecenoate transport via vectoral Co-A coupling)
   ATP [cytosol] + CoA [cytosol] + H+ [periplasm] + Hexadecenoate (n-C16:1) [periplasm] → AMP [cytosol] + H+ [cytosol] + Hexadecenoyl-CoA (n-C16:1CoA) [cytosol] + Diphosphate [cytosol]
   Genes: WP_026764813.1

90. Fatty-acid-CoA thioesterase (hexadecenoate)
   H2O + Hexadecenoyl-CoA (n-C16:1CoA) → CoA + H+ + Hexadecenoate (n-C16:1)  (cytosol)
   Genes: WP_026763022.1

91. Fatty-acid-CoA ligase (octadecanoate transport via vectoral Co-A coupling)
   ATP [cytosol] + CoA [cytosol] + H+ [periplasm] + Octadecanoate (n-C18:0) [periplasm] → AMP [cytosol] + H+ [cytosol] + Diphosphate [cytosol] + Stearoyl-CoA (n-C18:0CoA) [cytosol]
   Genes: WP_026764813.1

92. Fatty-acid-CoA ligase (octadecenoate transport via vectoral Co-A coupling)
   ATP [cytosol] + CoA [cytosol] + H+ [periplasm] + Octadecenoate (n-C18:1) [periplasm] → AMP [cytosol] + H+ [cytosol] + Octadecenoyl-CoA (n-C18:1CoA) [cytosol] + Diphosphate [cytosol]
   Genes: WP_026764813.1

93. Fatty-acid-CoA ligase (hexanoate transport via vectoral Co-A coupling)
   ATP [cytosol] + CoA [cytosol] + H+ [periplasm] + Hexanoate (n-C6:0) [periplasm] → AMP [cytosol] + H+ [cytosol] + Hexanoyl-CoA (n-C6:0CoA) [cytosol] + Diphosphate [cytosol]
   Genes: WP_026764813.1

94. Fatty-acid-CoA ligase (octanoate transport via vectoral Co-A coupling)
   ATP [cytosol] + CoA [cytosol] + H+ [periplasm] + Octanoate (n-C8:0) [periplasm] → AMP [cytosol] + H+ [cytosol] + Octanoyl-CoA (n-C8:0CoA) [cytosol] + Diphosphate [cytosol]
   Genes: WP_026764813.1

95. Glucosamine-1-phosphate N-acetyltransferase, EC 2.3.1.157
   Acetyl-CoA + D-Glucosamine 1-phosphate → N-Acetyl-D-glucosamine 1-phosphate + CoA + H+  (cytosol)
   Genes: WP_026763607.1 or WP_026764308.1

96. UDP-N-acetylglucosamine diphosphorylase, EC 2.7.7.23
   N-Acetyl-D-glucosamine 1-phosphate + H+ + UTP → Diphosphate + UDP-N-acetyl-D-glucosamine  (cytosol)
   Genes: WP_026763607.1 or WP_026764308.1

97. UDP-N-acetylglucosamine 1-carboxyvinyltransferase, EC 2.5.1.7
   Phosphoenolpyruvate + UDP-N-acetyl-D-glucosamine → Phosphate + UDP-N-acetyl-3-O-(1-carboxyvinyl)-D-glucosamine  (cytosol)
   Genes: WP_026764689.1

98. UDP-N-acetylenolpyruvoylglucosamine reductase, EC 1.3.1.98
   H+ + NADPH + UDP-N-acetyl-3-O-(1-carboxyvinyl)-D-glucosamine → NADP+ + UDP-N-acetylmuramate  (cytosol)
   Genes: WP_026763257.1

99. UDP-N-acetylmuramoyl-L-alanine synthetase, EC 6.3.2.8
   L-Alanine + ATP + UDP-N-acetylmuramate → ADP + H+ + Phosphate + UDP-N-acetylmuramoyl-L-alanine  (cytosol)
   Genes: WP_026764002.1

100. UDP-N-acetylmuramoyl-L-alanyl-D-glutamate synthetase, EC 6.3.2.9
   ATP + D-Glutamate + UDP-N-acetylmuramoyl-L-alanine → ADP + H+ + Phosphate + UDP-N-acetylmuramoyl-L-alanyl-D-glutamate  (cytosol)
   Genes: WP_026764004.1

101. UDP-N-acetylmuramoyl-L-alanyl-D-glutamyl-meso-2,6-diaminopimelate synthetase, EC 6.3.2.13
   Meso-2,6-Diaminoheptanedioate + ATP + UDP-N-acetylmuramoyl-L-alanyl-D-glutamate → ADP + H+ + Phosphate + UDP-N-acetylmuramoyl-L-alanyl-D-gamma-glutamyl-meso-2,6-diaminopimelate  (cytosol)
   Genes: WP_026764005.1

102. Alpha-D-glucose cytidylyltransferase, EC 2.7.7.33
   CTP + D-Glucose 1-phosphate + H+ ⇌ Diphosphate + CDP-glucose  (cytosol)

103. CDP glucose 4 6 dehydratase, EC 4.2.1.45
   CDP-glucose → H2O + CDP-4-dehydro-6-deoxy-D-glucose  (cytosol)

104. CDP 4 dehydro 6 deoxyglucose reductase
   H+ + NADH + CDP-4-dehydro-6-deoxy-D-glucose → H2O + NAD+ + CDP-4-dehydro-3-6-dideoxy-D-glucose  (cytosol)

105. CDP abequose synthase
   H+ + NADH + CDP-4-dehydro-3-6-dideoxy-D-glucose → NAD+ + CDP-abequose  (cytosol)

106. Abequosyl transferase
   CDP-abequose + Undecaprenyl diphosphate galactose-rhamnose-mannose → CDP + H+ + Undecaprenyl diphosphate galactose-rhamnose-mannose-abequose  (cytosol)

107. O-antigen Acetyl-Transferase
   Acetyl-CoA + Undecaprenyl diphosphate galactose-rhamnose-mannose-abequose → CoA + Undecaprenyl diphosphate galactose-rhamnose-mannose-abequose-acetyl  (cytosol)

108. Glucose-1-phosphate thymidylyltransferase, EC 2.7.7.24
   DTTP + D-Glucose 1-phosphate + H+ → DTDPglucose + Diphosphate  (cytosol)
   Genes: WP_026764302.1

109. DTDPglucose 4,6-dehydratase, EC 4.2.1.46
   DTDPglucose → DTDP-4-dehydro-6-deoxy-D-glucose + H2O  (cytosol)
   Genes: WP_026763999.1 or WP_026764304.1

110. DTDP-4-dehydrorhamnose 3,5-epimerase, EC 5.1.3.13
   DTDP-4-dehydro-6-deoxy-D-glucose → DTDP-4-dehydro-6-deoxy-L-mannose  (cytosol)
   Genes: WP_026764303.1

111. DTDP-4-dehydrorhamnose reductase, EC 1.1.1.133
   DTDP-4-dehydro-6-deoxy-L-mannose + H+ + NADPH → DTDP-L-rhamnose + NADP+  (cytosol)
   Genes: WP_026763119.1 or WP_026763622.1

112. Rhamnosyl transferase
   DTDP-L-rhamnose + Undecaprenyl diphosphate galactose → DTDP + H+ + Undecaprenyl diphosphate galactose-rhamnose  (cytosol)

113. Mannosyl transferase
   GDP-D-mannose + Undecaprenyl diphosphate galactose-rhamnose → GDP + H+ + Undecaprenyl diphosphate galactose-rhamnose-mannose  (cytosol)

114. UTP-glucose-1-phosphate uridylyltransferase (irreversible), EC 2.7.7.9
   D-Glucose 1-phosphate + H+ + UTP → Diphosphate + UDPglucose  (cytosol)
   Genes: WP_026765095.1

115. UDPglucose 6-dehydrogenase, EC 1.1.1.22
   H2O + 2 NAD+ + UDPglucose → 3 H+ + 2 NADH + UDP-D-glucuronate  (cytosol)
   Genes: WP_026763117.1

116. Glutamine-fructose-6-phosphate transaminase, EC 2.6.1.16
   D-Fructose 6-phosphate + L-Glutamine → D-Glucosamine 6-phosphate + L-Glutamate  (cytosol)
   Genes: WP_026763306.1

117. Glutamate racemase, EC 5.1.1.3
   D-Glutamate ⇌ L-Glutamate  (cytosol)
   Genes: WP_026764716.1

118. Myo-inositol 1-phosphatase, EC 3.1.3.25
   H2O + 1D-myo-Inositol 1-phosphate → Myo-Inositol + Phosphate  (cytosol)
   Genes: WP_037351749.1

119. Undecaprenyl-diphosphatase
   H2O + Undecaprenyl diphosphate → H+ + Phosphate + Undecaprenyl phosphate  (cytosol)
   Genes: WP_026765009.1

120. Undecaprenol-phosphate galactosephosphotransferase
   2 H+ + Undecaprenyl phosphate + UDPgalactose → UMP + Undecaprenyl diphosphate galactose  (cytosol)

121. Undecaprenyl phosphate 4-amino-4-deoxy L-arabinose synthase
   Undecaprenyl phosphate + Uridine 5''-diphospho-{beta}-4-deoxy-4-amino-L-arabinose → Undecaprenyl phosphate-4-amino-4-deoxy-L-arabinose + UDP  (cytosol)
   Genes: WP_026763601.1

122. Undecaprenyl-diphosphatase (periplasm)
   H2O + Undecaprenyl diphosphate → H+ + Phosphate + Undecaprenyl phosphate  (extracellular space)
   Genes: WP_026765009.1

123. GDP-mannose phyrophosphatase, EC 3.6.1.21
   GDP-D-mannose + H2O → GMP + 2 H+ + D-Mannose 1-phosphate  (cytosol)

124. Mannose-1-phosphate guanylyltransferase (GDP), EC 2.7.7.22
   GDP + H+ + D-Mannose 1-phosphate → GDP-D-mannose + Phosphate  (cytosol)
   Genes: WP_026764404.1